Citrate cycle (TCA cycle) in Corynebacterium ulcerans FRC58
Subsystem of 1408268.58 (emmamglass/Bacterial_Pathogens_GENRE_Database), a genome-scale metabolic model of Corynebacterium ulcerans FRC58. It holds 13 reactions and 14 genes.
The model file names no subsystems; reactions are grouped by the subsystem or pathway that their identifiers have in BiGG, VMH, KEGG or MetaCyc, so a group may be only a fragment of its pathway.
Gene identifiers with a prefix, such as cul:CULC22_00289, appear to be sequence matches in KEGG and can belong to other species.

1. Complex_II (rxn30643_c), EC 1.3.5.1
   Succinate + Q <-> QH2 + Fumarate  (cytosol)
   Genes: cul:CULC22_00289 or cul:CULC22_00291 or caba:SBC2_75270 or cul:CULC22_00290

2. Fumarate Hydratase (rxn33856_c), EC 4.2.1.2
   L-Malate <-> H2O + Fumarate  (cytosol)
   Genes: cuq:Cul210931_0785

3. Pyruvic Carboxylase (rxn28116_c), EC 6.4.1.1
   H2CO3 + ATP + Pyruvate -> ADP + Phosphate + Oxaloacetate + H+  (cytosol)
   Genes: apre:CNX65_29350 or cuq:Cul210931_0528

4. Malate Dehydrogenase (Nad) (rxn34245_c), EC 1.1.1.299, 1.1.1.37
   NAD + L-Malate <-> NADH + Oxaloacetate + H+  (cytosol)
   Genes: cuq:Cul210931_1669

5. Citrate Synthase (rxn34204_c), EC 2.3.3.1, 2.3.3.16, 2.3.3.3
   H2O + Acetyl-CoA + Oxaloacetate -> CoA + H+ + Citrate  (cytosol)
   Genes: cul:CULC22_00656

6. Aconitate Hydratase (rxn33231_c), EC 4.2.1.3, 4.2.1.4
   Citrate <-> H2O + cis-Aconitate  (cytosol)
   Genes: cuc:CULC809_01135

7. Aconitate Hydratase, Cytoplasmic, Putative / Citrate Hydro-Lyase/Aconitase, Putative (rxn34304_c), EC 4.2.1.3
   cis-Aconitate + H2O <-> Isocitrate  (cytosol)
   Genes: cuc:CULC809_01135

8. Isocitrate:Nadp+ Oxidoreductase (rxn32171_c), EC 1.1.1.42
   Isocitrate + NADP <-> NADPH + H+ + Oxalosuccinate  (cytosol)
   Genes: cuq:Cul210931_0510

9. IDH (ambiguous) (rxn25051_c), EC 1.1.1.42, 4.1.1.-
   Oxalosuccinate + H+ -> CO2 + 2-Oxoglutarate  (cytosol)
   Genes: cuq:Cul210931_0510

10. 2-Oxoglutarate Dehydrogenase E1 Component, Putative / Oxoglutarate Decarboxylase, Putative / Alpha-Ketoglutaric Dehydrogenase, Putative (rxn31217_c), EC 1.2.4.2
   2-Oxoglutarate + TPP + H+ -> 3-Carboxy-1-hydroxypropyl-ThPP + CO2  (cytosol)
   Genes: cdi:DIP1002

11. 2-oxoglutarate dehydrogenase E1 component, putative / oxoglutarate decarboxylase, putative / alpha-ketoglutaric dehydrogenase, putative (rxn31243_c), EC 1.2.4.2
   3-Carboxy-1-hydroxypropyl-ThPP + Enzyme N6-(lipoyl)lysine <-> S-Succinyldihydrolipoamide-E + TPP  (cytosol)
   Genes: cdi:DIP1002

12. 2-oxoacid dehydrogenase family protein (rxn31235_c), EC 2.3.1.61
   Succinyl-CoA + Dihydrolipoamide-E <-> S-Succinyldihydrolipoamide-E + CoA  (cytosol)
   Genes: cuz:Cul05146_1596

13. (S)-Malate:(acceptor) oxidoreductase (rxn05815_c), EC 1.1.5.4
   L-Malate + A <-> Oxaloacetate + AH2  (cytosol)
   Genes: cuc:CULC809_01389

Genes: cul:CULC22_00289, cul:CULC22_00291, caba:SBC2_75270, cul:CULC22_00290, apre:CNX65_29350, cuq:Cul210931_0528, cuq:Cul210931_0785, cuq:Cul210931_0510, cuc:CULC809_01135, cuq:Cul210931_1669, cul:CULC22_00656, cdi:DIP1002, cuz:Cul05146_1596, cuc:CULC809_01389